One subsystem of draft (petemeng/metagenomics-best-practices), a genome-scale metabolic model of an organism or community that the file does not name: 3 reactions and 4 genes.
The model file names no subsystems; reactions are grouped by the subsystem or pathway that their identifiers have in BiGG, VMH, KEGG or MetaCyc, so a group may be only a fragment of its pathway.

- S-Adenosyl-L-homocysteine + H2O <=> Adenosine + L-Homocysteine in the cytosol. Adenosylhomocysteinase (EC 3.3.1.1), encoded by SGB_010__k141_52250_6. Rhea 21708, 21709; KEGG R00192; MetaNetX MNXR95492.
- 5-Methyltetrahydrofolate + L-Homocysteine => H+ + L-Methionine + 5,6,7,8-Tetrahydrofolate in the cytosol. Methionine synthase (EC 2.1.1.13), encoded by SGB_010__k141_52724_9 or SGB_010__k141_55803_9. Rhea 11172, 11173; KEGG R00946; MetaNetX MNXR101481.
- ATP + H2O + L-Methionine => S-Adenosyl-L-methionine + Phosphate + Diphosphate in the cytosol. Methionine adenosyltransferase (EC 2.5.1.6), encoded by SGB_010__k141_19177_13. Rhea 21080, 21081; KEGG R00177; MetaNetX MNXR101407.

Genes: SGB_010__k141_52250_6, SGB_010__k141_19177_13, SGB_010__k141_52724_9, SGB_010__k141_55803_9

Subsystem: Methionine Metabolism